One subsystem of Recon3D (draeger-lab/ModelPolisher), a genome-scale metabolic model of Homo sapiens: 16 reactions and 16 genes.

1. L-Alanine Transaminase, EC 2.6.1.2
   2-Oxoglutarate + L-Alanine <=> Pyruvate + L-Glutamate  (cytosol)
   Genes: GPT or GPT2
   Evidence: PMID 11863375

2. Glutamate Decarboxylase, EC 4.1.1.15
   H+ + L-Glutamate => CO2 + 4-Aminobutanoate  (cytosol)
   Genes: GAD1 or GAD2 or GAD1
   Evidence: PMID 1924293, 8088791
   Note: JLR- added h to balance

3. Glutamine Synthetase, EC 6.3.1.2
   Ammonium + ATP + L-Glutamate => H+ + ADP + Orthophosphate + L-Glutamine  (cytosol)
   Genes: GLUL or LGSN

4. Glutaminase, EC 3.5.1.2, 3.5.1.38
   H2O + L-Glutamine => Ammonium + L-Glutamate  (cytosol)
   Genes: GLS2
   Evidence: PMID 11015561, 11130979, 17267261, 6704422
   KEGG R00256

5. Carbamoyl-Phosphate Synthase (Ammonia), Mitochondrial, EC 6.3.4.16
   2 ATP + Bicarbonate + Ammonium => 2 H+ + 2 ADP + Orthophosphate + Carbamoyl Phosphate  (mitochondrion)
   Genes: CPS1 or CPS1
   Evidence: PMID 10347186, 12853138

6. Glutaminase, Mitochondrial, EC 3.5.1.2
   H2O + L-Glutamine => L-Glutamate + Ammonium  (mitochondrion)
   Genes: GLS or GLS2 or GLS2
   Evidence: PMID 10719215, 12579526

7. 4-Aminobutyrate Transaminase, Reversible, Mitochondrial, EC 2.6.19.4
   2-Oxoglutarate + 4-Aminobutanoate <=> L-Glutamate + Succinic Semialdehyde  (mitochondrion)
   Genes: ABAT or ABAT
   Evidence: PMID 10407778, 7721088

8. Glutamate Dehydrogenase (NAD), Mitochondrial, EC 1.4.1.3
   H2O + NAD+ + L-Glutamate <=> H+ + 2-Oxoglutarate + NADH + Ammonium  (mitochondrion)
   Genes: GLUD2 or GLUD1
   Evidence: PMID 12324473, 3368458

9. Glutamate Dehydrogenase (NADP), Mitochondrial, EC 1.4.1.4
   H2O + NADP+ + L-Glutamate <=> H+ + NADPH + 2-Oxoglutarate + Ammonium  (mitochondrion)
   Genes: GLUD2 or GLUD1
   Evidence: PMID 12324473, 3368458

10. Succinate-Semialdehyde:NAD+ Oxidoreductase, EC 1.2.1.24
   H2O + NAD+ + Succinic Semialdehyde <=> 2 H+ + NADH + Succinate  (mitochondrion)
   Genes: ALDH5A1
   Evidence: PMID 3190233, 656447, 7616245, 7814412

11. Succinate-Semialdehyde:NADP+ Oxidoreductase, EC 1.2.1.16
   H2O + NADP+ + Succinic Semialdehyde => 2 H+ + NADPH + Succinate  (mitochondrion)
   Evidence: PMID 4066712, 7814412

12. Formation of 4-Hydroxy-Butyrate, EC 2.3.1.9
   H+ + NADH + Succinic Semialdehyde => NAD+ + 4-Hydroxy-Butyrate  (mitochondrion)
   Evidence: PMID 9553943, 3126356
   Note: 4-Hydroxybutyric Acid and the Clinical Phenotype of Succinic Semialdehyde Dehydrogenase Deficiency, an Inborn Error of GABA Metabolism. In addition to the previously reported abnormalities, urine extracts from three cases of succinic semialdehyde dehydrogenase deficiency have shown consistently increased amounts of 2,4-dihydroxybutyric acid, and its lactone, and 3-hydroxypropionic acid, metabolites related to the alpha-oxidation of 4-hydroxybutyric acid. Threo- and erythro-4,5-dihydroxyhexanoic acids have also been identified for the first time and probably arise from the reaction of succinic 

13. Glutathione Oxidoreductase, EC 1.8.1.7
   H+ + NADPH + Glutathione Disulfide (Oxidized Glutathione) => NADP+ + 2 Reduced Glutathione  (cytosol)
   Genes: GSR
   Evidence: PMID 10708558
   Note: NCD, TV This EC (1.6.4.2) is obsolete.  The new EC is 1.8.1.7. http://www.genome.ad.jp/dbget-bin/www_bget?ec:1.6.4.2

14. Glutathione Oxidoreductase, EC 1.8.1.7
   H+ + NADPH + Glutathione Disulfide (Oxidized Glutathione) => NADP+ + 2 Reduced Glutathione  (mitochondrion)
   Genes: GSR
   Evidence: PMID 10708558, 15149466
   Note: NCD, TV This EC (1.6.4.2) is obsolete.  The new EC is 1.8.1.7. http://www.genome.ad.jp/dbget-bin/www_bget?ec:1.6.4.2

15. 1-Pyrroline-5-Carboxylate Dehydrogenase, Mitochondrial, EC 1.5.1.12
   2 H2O + NAD+ + 1-Pyrroline-5-Carboxylate => H+ + NADH + L-Glutamate  (mitochondrion)
   Genes: ALDH4A1 or ALDH4A1
   Evidence: PMID 8621661, 9700195

16. Aspartate Ammonia-Lyase, EC 4.3.1.1
   L-Aspartate => Ammonium + Fumarate  (cytosol)
   Genes: FH

Subsystem: Glutamate metabolism